One subsystem of B_producta (DriesClose/Validation-PaRMMoSaHN), a genome-scale metabolic model of an organism or community that the file does not name: 3 reactions and 4 genes.

reaction | equation | compartment | EC | gene rule | PMID
ATP:L-methionine S-adenosyltransferase | H2O + ATP + L-Methionine → PPi + Phosphate + H+ + S-Adenosyl-L-methionine | cytosol | 2.5.1.6, 2.4.2.13 | OCPOBL_07870 or OCPOBL_17275 or OCPOBL_18300 | -
S-adenosyl-L-methionine methylthioadenosine-lyase (1-aminocyclopropane-1-carboxylate-forming) | S-Adenosyl-L-methionine ⇌ H+ + 5-Methylthioadenosine + 1-Aminocyclopropane-1-carboxylate | cytosol | 4.4.1.14 | OCPOBL_04985 | -
ATP:L-selenomethione S-adenosyltransferase | H2O + ATP + Selenomethionine → PPi + Phosphate + H+ + Se-Adenosylselenomethionine | cytosol | 2.5.1.6, 2.4.2.13 | OCPOBL_07870 or OCPOBL_17275 or OCPOBL_18300 | -

Genes: OCPOBL_07870, OCPOBL_17275, OCPOBL_18300, OCPOBL_04985

Subsystem: ethylene biosynthesis I (plants)